One subsystem of Arnold2014_fum2_Cntl_Loopless_Rmin (HAHerrmann/FluxSamplingCol0Fum2), a genome-scale metabolic model of Arabidopsis thaliana: 7 reactions and 11 genes.

reaction | equation | compartment | EC | gene rule | PMID
Asp-SeA dehydrogenase | NADPH + Aspartyl-4-phosphate + H+, proton → NADP+ + Orthophosphate + Aspartate 4-semialdehyde | chloroplast | 1.2.1.11 | 2*(AT1G14810) | -
DHD synthase | Pyruvate + Aspartate 4-semialdehyde → 2,3-Dihydrodipicolinate + 2 H2O, water + H+, proton | chloroplast | 4.2.1.52 | DHDPS2 [AT2G45440] or DHDPS1 [AT3G60880] | - Closed in the default model.
DHD reductase | NADH + H+, proton + 2,3-Dihydrodipicolinate → NAD+ + 2,3,4,5-Tetrahydrodipicolinate | chloroplast | 1.3.1.26, 1.17.1.8 | CRR1 [AT5G52100] or AT3G59890 or AT2G44040 | - Closed in the default model.
DAP aminotransferase | 2,3,4,5-Tetrahydrodipicolinate + H2O, water + H+, proton + Glutamate → Diaminopimelate + alpha-Ketoglutarate, 2-Oxoglutarate | chloroplast | 2.6.1.83 | 2*(AGD2 [AT4G33680]) | - Closed in the default model.
DAP epimerase | Diaminopimelate → meso-Diaminopimelate | chloroplast | 5.1.1.7 | AT3G53580 | - Closed in the default model.
DAP decarboxylase | meso-Diaminopimelate + H+, proton → CO2, carbon dioxide + Lysine | chloroplast | 4.1.1.20 | AT3G14390 or AT5G11880 | - Closed in the default model.
DHD reductase | NADPH + H+, proton + 2,3-Dihydrodipicolinate → 2,3,4,5-Tetrahydrodipicolinate + NADP+ | chloroplast | 1.3.1.26, 1.17.1.8 | CRR1 [AT5G52100] or AT3G59890 or AT2G44040 | - Closed in the default model.

Subsystem: lysine synthesis